D-Glutamine and D-glutamate metabolism in Limosilactobacillus mucosae
Subsystem of Lactobacillus_mucosae (ChildrenGutMicrobialGEMs), a genome-scale metabolic model of Limosilactobacillus mucosae. It holds 3 reactions.

1. L-Glutamate racemase, EC 5.1.1.3
   L-Glutamate <-> D-Glutamate  (cyrosol)

2. UDP-N-acetylmuramoyl-L-alanine:D-glutamate ligase(ADP-forming), EC 6.3.2.9
   ATP + D-Glutamate + UDP-N-acetylmuramoyl-L-alanine -> H+ + ADP + Phosphate + UDP-N-acetylmuramoyl-L-alanyl-D-glutamate  (cyrosol)

3. UDP-N-acetylmuramate:L-alanine ligase (ADP-forming), EC 6.3.2.8
   ATP + L-Alanine + UDP-MurNAc -> H+ + ADP + Phosphate + UDP-N-acetylmuramoyl-L-alanine  (cyrosol)